One subsystem of AGORA2 Selenomonas ruminantium subsp ruminantium ATCC 12561, a genome-scale metabolic model of Selenomonas ruminantium subsp ruminantium ATCC 12561, version 2.01: 30 reactions and 16 genes.

1. 3-deoxy-D-manno-octulosonic-acid 8-phosphate synthease, reversible, EC 2.5.1.55
   D-Arabinose 5-phosphate + H2O + Phosphoenolpyruvate <-> 3-Deoxy-D-manno-octulosonate 8-phosphate + phosphate  (cytosol)
   Genes: G598_RS0110025

2. 3-deoxy-manno-octulosonate-8-phosphatase, EC 3.1.3.45
   H2O + 3-Deoxy-D-manno-octulosonate 8-phosphate -> 3-Deoxy-D-manno-2-octulosonate + phosphate  (cytosol)
   Genes: G598_RS0110015

3. 3-deoxy-manno-octulosonate cytidylyltransferase, EC 2.7.7.38
   CTP + 3-Deoxy-D-manno-2-octulosonate -> CMP-3-deoxy-D-manno-octulosonate + Diphosphate  (cytosol)
   Genes: G598_RS0110030

4. 3-deoxy-D-manno-octulosonic acid transferase, EC 2.4.99.13
   CMP-3-deoxy-D-manno-octulosonate + KDO-lipid IV(A) <-> CMP + H+ + KDO(2)-lipid IV(A)  (cytosol)
   Genes: G598_RS0110035

5. Endotoxin Synthesis (lauroyl transferase), EC 2.3.1.-
   Dodecanoyl-ACP (n-C12:0ACP) + KDO(2)-lipid IV(A) -> acyl carrier protein + KDO(2)-lipid IV(A) with laurate  (cytosol)
   Genes: G598_RS0110070 or G598_RS0110010

6. Endotoxin Synthesis (myristoyl transferase), EC 2.3.1.-
   KDO(2)-lipid IV(A) with laurate + Myristoyl-ACP (n-C14:0ACP) -> acyl carrier protein + KDO(2)-lipid (A)  (cytosol)

7. heptosyltransferase I (LPS core synthesis), EC 2.4.1.-
   ADP-L-glycero-D-manno-heptose + KDO(2)-lipid (A) -> ADP + H+ + heptosyl-kdo2-lipidA  (cytosol)
   Genes: G598_RS0108810

8. heptosyltransferase II (LPS core synthesis), EC 2.4.1.-
   ADP-L-glycero-D-manno-heptose + heptosyl-kdo2-lipidA -> ADP + H+ + heptosyl-heptosyl-kdo2-lipidA  (cytosol)
   Genes: G598_RS0108805

9. LPS heptose kinase I (LPS core synthesis), EC 2.7.1.166
   ATP + heptosyl-heptosyl-kdo2-lipidA -> ADP + H+ + phospho-heptosyl-heptosyl-kdo2-lipidA  (cytosol)

10. heptosyltransferase III (LPS core synthesis), EC 2.4.1.-
   ADP-L-glycero-D-manno-heptose + phospho-heptosyl-heptosyl-kdo2-lipidA -> ADP + H+ + heptosyl-phospho-heptosyl-heptosyl-kdo2-lipidA  (cytosol)

11. LPS heptose kinase II (LPS core synthesis), EC 2.7.1.167
   ATP + heptosyl-phospho-heptosyl-heptosyl-kdo2-lipidA -> ADP + H+ + phospho-heptosyl-phospho-heptosyl-heptosyl-kdo2-lipidA  (cytosol)

12. 3-deoxy-D-manno-octulosonic acid transferase III (LPS core biosynthesis), EC 2.4.99.12
   CMP-3-deoxy-D-manno-octulosonate + phospho-heptosyl-phospho-heptosyl-heptosyl-kdo2-lipidA -> CMP + H+ + kdo-phospho-heptosyl-phospho-heptosyl-heptosyl-kdo2-lipidA  (cytosol)

13. rhamnosyltransferase I (LPS core biosynthesis), EC 2.4.1.-
   dTDP-L-rhamnose + kdo-phospho-heptosyl-phospho-heptosyl-heptosyl-kdo2-lipidA -> dTDP + H+ + inner core oligosaccharide lipid A (E coli)  (cytosol)

14. glucosyltransferase I (LPS core synthesis), EC 2.4.1.-
   inner core oligosaccharide lipid A (E coli) + UDPglucose -> glucosyl-inner core oligosaccharide lipid A + H+ + UDP  (cytosol)

15. galactosyltransferase I (LPS core synthesis), EC 2.4.1.-
   glucosyl-inner core oligosaccharide lipid A + UDPglucose -> galactosyl-glucosyl-inner core oligosaccharide lipid A + H+ + UDP  (cytosol)

16. glucosyltransferase II (LPS core synthesis), EC 2.4.1.-
   galactosyl-glucosyl-inner core oligosaccharide lipid A + UDPglucose -> glucosyl-galactosyl-glucosyl-inner core oligosaccharide lipid A + H+ + UDP  (cytosol)

17. glucosyltransferase III (LPS core synthesis), EC 2.4.1.-
   glucosyl-galactosyl-glucosyl-inner core oligosaccharide lipid A + UDPglucose -> glucosyl-glucosyl-galactosyl-glucosyl-inner core oligosaccharide lipid A + H+ + UDP  (cytosol)

18. heptosyltransferase IV (LPS core synthesis), EC 2.4.1.56
   ADP-L-glycero-D-manno-heptose + glucosyl-glucosyl-galactosyl-glucosyl-inner core oligosaccharide lipid A -> ADP + core oligosaccharide lipid A + H+  (cytosol)

19. 3-deoxy-D-manno-octulosonic acid transferase, EC 2.4.99.12
   CMP-3-deoxy-D-manno-octulosonate + 2,3,23-Tetrakis(beta-hydroxymyristoyl)-D-glucosaminyl-1,6-beta-D-glucosamine 1,4-bisphosphate -> CMP + H+ + KDO-lipid IV(A)  (cytosol)
   Genes: G598_RS0110035

20. sedoheptulose 7-phosphate isomerase (reversible), EC 5.3.1.-
   Sedoheptulose 7-phosphate <-> D-Glycero-D-manno-heptose 7-phosphate  (cytosol)

21. D-glycero-D-manno-heptose 7-phosphate kinase, EC 2.7.1.167, 2.7.7.70
   ATP + D-Glycero-D-manno-heptose 7-phosphate -> ADP + D-Glycero-D-manno-heptose 1,7-bisphosphate + H+  (cytosol)

22. D-glycero-D-manno-heptose 1,7-bisphosphate phosphatase, EC 3.1.3.82, 3.1.3.83
   D-Glycero-D-manno-heptose 1,7-bisphosphate + H2O -> D-Glycero-D-manno-heptose 1-phosphate + phosphate  (cytosol)
   Genes: G598_RS0108790 or G598_RS0101130 or G598_RS0104670

23. D-glycero-D-manno-hepose 1-phosphate adenyltransferase, EC 2.7.1.167, 2.7.7.70
   ATP + D-Glycero-D-manno-heptose 1-phosphate + H+ -> ADP-D-glycero-D-manno-heptose + Diphosphate  (cytosol)

24. ADP-D-glycero-D-manno-heptose epimerase, EC 5.1.3.20
   ADP-D-glycero-D-manno-heptose -> ADP-L-glycero-D-manno-heptose  (cytosol)
   Genes: G598_RS0108795

25. dTDP-4-dehydrorhamnose reductase, reversible, EC 1.1.1.133
   dTDP-4-dehydro-6-deoxy-L-mannose(2-) + H+ + NADPH <-> dTDP-L-rhamnose + NADP+  (cytosol)
   Genes: G598_RS0115335

26. UDP-3-O-acetylglucosamine deacetylase, EC 3.5.1.108
   H2O + UDP-3-O-(3-hydroxytetradecanoyl)-N-acetylglucosamine -> Acetate + UDP-3-O-(3-hydroxytetradecanoyl)-D-glucosamine  (cytosol)
   Genes: G598_RS0110065

27. UDP-3-O-(3-hydroxymyristoyl)glucosamine acyltransferase, EC 2.3.1.191
   (R)-3-Hydroxytetradecanoyl-[acyl-carrier protein] + UDP-3-O-(3-hydroxytetradecanoyl)-D-glucosamine -> acyl carrier protein + H+ + UDP-2,3-bis(3-hydroxytetradecanoyl)glucosamine  (cytosol)
   Genes: G598_RS0110075

28. Lipid A disaccaride synthase, EC 2.4.1.182
   2,3-Bis(3-hydroxytetradecanoyl)-beta-D-glucosaminyl 1-phosphate + UDP-2,3-bis(3-hydroxytetradecanoyl)glucosamine -> H+ + Lipid A Disaccharide + UDP  (cytosol)
   Genes: G598_RS0110045

29. Tetraacyldisaccharide 4kinase, EC 2.7.1.130
   ATP + Lipid A Disaccharide -> ADP + H+ + 2,3,23-Tetrakis(beta-hydroxymyristoyl)-D-glucosaminyl-1,6-beta-D-glucosamine 1,4-bisphosphate  (cytosol)

30. UDP-sugar hydrolase, EC 3.6.1.45
   H2O + UDP-2,3-bis(3-hydroxytetradecanoyl)glucosamine -> 2 H+ + 2,3-Bis(3-hydroxytetradecanoyl)-beta-D-glucosaminyl 1-phosphate + UMP  (cytosol)

Genes: G598_RS0108795, G598_RS0110035, G598_RS0110070, G598_RS0110010, G598_RS0108790, G598_RS0101130, G598_RS0104670, G598_RS0108810, G598_RS0108805, G598_RS0110030, G598_RS0110015, G598_RS0110025, G598_RS0110045, G598_RS0115335, G598_RS0110075, G598_RS0110065

Subsystem: Lipopolysaccharide biosynthesis